One subsystem of Mergem of iABA974 (mergem v1.1.0) (AzizBenA/iABA974_SoF1_GEM), a genome-scale metabolic model of an organism or community that the file does not name: 12 reactions and 18 genes.
The model file names no subsystems; reactions are grouped by the subsystem or pathway that their identifiers have in BiGG, VMH, KEGG or MetaCyc, so a group may be only a fragment of its pathway.

1. Folate reductase, EC 1.5.1.3
   Folate + NADPH + H+ -> 7,8-Dihydrofolate + NADP+  (cytosol)
   Genes: AAFOLC_06030

2. Glycolaldehyde dehydrogenase, EC 1.2.1.21
   Glycolaldehyde + H2O + NAD+ -> Glycolate + 2 H+ + NADH  (cytosol)
   Genes: AAFOLC_02270 or AAFOLC_08760 or AAFOLC_10255 or AAFOLC_16740 or AAFOLC_17480

3. 2-amino-4-hydroxy-6-hydroxymethyldihydropteridine diphosphokinase, EC 2.7.6.3
   2 Amino 4 hydroxy 6 hydroxymethyl 7 8 dihydropteridine + ATP -> 2 Amino 4 hydroxy 6 hydroxymethyl 7 8 dihydropteridine diphosphate + AMP + H+  (cytosol)
   Genes: AAFOLC_09005

4. Dihydropteroate synthase, EC 2.5.1.15
   2 Amino 4 hydroxy 6 hydroxymethyl 7 8 dihydropteridine diphosphate + 4-Aminobenzoate -> Dihydropteroate + Diphosphate  (cytosol)

5. Aminomethyltransferase, EC 2.1.2.10
   5-Formyltetrahydrofolate + H+ -> H2O + 5,10-Methenyltetrahydrofolate  (cytosol)
   Genes: AAFOLC_02450

6. Methenyltetrahydrofolate cyclohydrolase, EC 1.5.1.15, 3.5.4.9
   H2O + 5,10-Methenyltetrahydrofolate <-> 10-Formyltetrahydrofolate + H+  (cytosol)
   Genes: AAFOLC_16160 or AAFOLC_19425

7. Formyltetrahydrofolate deformylase, EC 3.5.1.10
   10-Formyltetrahydrofolate + H2O -> Formate + H+ + 5,6,7,8-Tetrahydrofolate  (cytosol)
   Genes: AAFOLC_08450

8. Formate-tetrahydrofolate ligase, EC 6.3.4.3
   ATP + Formate + 5,6,7,8-Tetrahydrofolate -> 10-Formyltetrahydrofolate + ADP + Phosphate  (cytosol)
   Genes: AAFOLC_19425

9. Glycine Cleavage System, EC 1.4.4.2, 1.8.1.4, 2.1.2.10
   Glycine + NAD+ + 5,6,7,8-Tetrahydrofolate -> CO2 + 5,10-Methylenetetrahydrofolate + NADH + Ammonium  (cytosol)
   Genes: AAFOLC_02455 or (AAFOLC_02010 and AAFOLC_02455) or (AAFOLC_02450 and AAFOLC_02455) or (AAFOLC_02010 and AAFOLC_02455 and AAFOLC_07690) or (AAFOLC_02465 and AAFOLC_02470 and AAFOLC_07690) or (AAFOLC_02455 and AAFOLC_02465 and AAFOLC_02470 and AAFOLC_07690)

10. Methylenetetrahydrofolate dehydrogenase (NADP), EC 1.5.1.5
   5,10-Methylenetetrahydrofolate + NADP+ <-> 5,10-Methenyltetrahydrofolate + NADPH  (cytosol)
   Genes: AAFOLC_16160

11. Tetrahydrofolate aminomethyltransferase, EC 2.1.2.10
   H2O + 5,10-Methenyltetrahydrofolate -> 5-Formyltetrahydrofolate + H+  (cytosol)
   Genes: AAFOLC_15865

12. 5,10-methylenetetrahydrofolate reductase (NADH), EC 1.5.1.20
   2 H+ + 5,10-Methylenetetrahydrofolate + NADH -> 5-Methyltetrahydrofolate + NAD+  (cytosol)
   Genes: AAFOLC_05690

Genes: AAFOLC_06030, AAFOLC_02450, AAFOLC_08450, AAFOLC_19425, AAFOLC_02270, AAFOLC_08760, AAFOLC_10255, AAFOLC_16740, AAFOLC_17480, AAFOLC_02455, AAFOLC_02010, AAFOLC_07690, AAFOLC_02465, AAFOLC_02470, AAFOLC_09005, AAFOLC_16160, AAFOLC_05690, AAFOLC_15865

Subsystem: Folate Metabolism